AGORA 1.03 Microbacterium oleivorans NBRC 103075: genome-scale metabolic model of Microbacterium oleivorans NBRC 103075
AGORA reconstructs the metabolism of human gut microbes semi-automatically (Magnusdottir et al. 2017, PMID 27893703).

The model has 1375 reactions, 1213 metabolites and 756 genes. Metabolites by compartment: cytosol 1067, extracellular space 146.

Subsystems (reactions, genes):
- Transport, extracellular: 168, 113
- Exchange/demand reaction: 155, 112
- Fatty acid synthesis: 131, 17
- Glycerophospholipid metabolism: 127, 18
- Nucleotide interconversion: 53, 32
- Cell wall biosynthesis: 45, 25
- Valine, leucine, and isoleucine metabolism: 37, 31
- Glycolysis/gluconeogenesis: 35, 40
- Lipopolysaccharide biosynthesis: 30, 4
- Pentose phosphate pathway: 26, 19
- Folate metabolism: 26, 21
- Arginine and proline metabolism: 23, 20
- Citric acid cycle: 22, 14
- Methionine and cysteine metabolism: 21, 20
- Ubiquinone and other terpenoid-quinone biosynthesis: 19, 11
- Peptide metabolism: 18, 5
- NAD metabolism: 18, 12
- Histidine metabolism: 18, 22
- Glycine, serine, alanine, and threonine metabolism: 17, 25
- Pyruvate metabolism: 15, 18
- Starch and sucrose metabolism: 15, 20
- Vitamin B2 metabolism: 14, 11
- Terpenoid backbone biosynthesis: 14, 8
- Fructose and mannose metabolism: 14, 14
- CoA synthesis: 12, 7
- Propanoate metabolism: 12, 15
- Purine catabolism: 12, 10
- Vitamin B12 metabolism: 12, 5
- Pyrimidine catabolism: 12, 7
- Tryptophan metabolism: 11, 12
- Aminosugar metabolism: 11, 14
- Purine synthesis: 11, 14
- Alanine and aspartate metabolism: 11, 14
- Pyrimidine synthesis: 11, 14
- Reactions with no subsystem: 11, 17
- Phenylalanine metabolism: 11, 12
- Inositol phosphate metabolism: 10, 7
- Heme synthesis: 10, 14
- Pentose and glucuronate interconversions: 9, 12
- Tyrosine metabolism: 9, 17
- Vitamin B6 metabolism: 9, 8
- Fatty acid oxidation: 9, 7
- Glyoxylate and dicarboxylate metabolism: 9, 5
- Lysine metabolism: 8, 8
- Urea cycle: 8, 9
- Galactose metabolism: 8, 16
- Glutamate metabolism: 7, 10
- Plant polysaccharide degradation: 7, 10
- Butanoate metabolism: 6, 7
- Unassigned: 6, 7
- beta-Alanine metabolism: 5, 5
- Glutathione metabolism: 4, 6
- Nucleotide salvage pathway: 4, 5
- Cholesterol metabolism: 4, 5
- Thiamine metabolism: 4, 6
- Oxidative phosphorylation: 3, 4
- Miscellaneous: 3, 2
- Naphthalene degradation: 3, 1
- ROS detoxification: 3, 4
- Polycyclic aromatic hydrocarbon degradation: 2, 1
- Ascorbate and aldarate metabolism: 2, 2
- Others: 2, 2
- Nucleotide sugar metabolism: 2, 2
- tRNA Charging: 2, 2
- Squalene and cholesterol synthesis: 2, 2
- Bile acid synthesis: 2, 5
- Selenoamino acid metabolism: 2, 2
- Sulfur metabolism: 2, 6
- Aminobenzoate degradation: 1, 1
- Methane metabolism: 1, 1
- Biotin metabolism: 1, 1
- Tetrahydrobiopterin metabolism: 1, 1
- Biosynthesis of siderophore group nonribosomal peptides: 1, 1
- O-Glycan degradation: 1, 4
- Nitrogen metabolism: 1, 1
- Benzoate degradation: 1, 4
- Vitamin A metabolism: 1, 4
- Lipoate metabolism: 1, 1
- CoA catabolism: 1, 1

Biomass reaction biomass502: 0.0030965 10-Formyltetrahydrofolate + 0.0030965 2-Demethylmenaquinone 8 + 0.0030965 5-Methyltetrahydrofolate + 0.0030965 acyl carrier protein + 0.025011 Peptidoglycan polymer (n subunits) + 0.0030965 Adenosylcobalamin + 0.42793 L-alanine + 0.0030965 S-Adenosyl-L-methionine + 0.2467 L-argininium(1+) + 0.20083 L-asparagine + 0.20083 L-aspartate(1-) + 40.1102 ATP + 0.0030965 calcium(2+) + 0.0030965 Chloride + 0.010648 cardiolipin (tetraoctadecanoyl, n-C18:0) + 0.010648 cardiolipin (14-methyl-hexadecanoyl, anteiso-C17) + 0.010648 cardiolipin (15-methyl-hexadecanoyl, iso-C17) + 0.0030965 Coenzyme A + 0.0030965 Co2+ + 0.025011 core oligosaccharide lipid A + 0.084104 CTP + 0.0030965 Cu2+ + 0.076146 L-cysteine + 0.0099228 dATP + 0.022112 dCTP + 0.022112 dGTP + DNA replication + 0.0099228 dTTP + 0.0030965 Flavin adenine dinucleotide oxidized + 0.0030965 Fe2+ + 0.0030965 Fe3+ + 0.21909 L-glutamine + 0.21909 L-glutamate(1-) + 0.50987 Glycine + 0.0030965 Reduced glutathione + 0.13541 GTP + 35.5403 Water + 0.079264 L-histidine + 0.2418 L-isoleucine + 0.0030965 potassium + 0.37539 L-leucine + 0.28544 L-lysinium(1+) + 0.1278 L-methionine + 0.0030965 magnesium + 0.0030965 Mn2+ + 0.0030965 Menaquinone 8 + 0.0030965 Nicotinamide adenine dinucleotide + 0.0030965 Nicotinamide adenine dinucleotide phosphate + 0.010648 phosphatidylethanolamine (dioctadecanoyl, n-C18:0) + 0.010648 Phosphatidylethanolamine (14-methyl-hexadecanoyl, anteiso-C17) + 0.010648 Phosphatidylethanolamine (15-methyl-hexadecanoyl, iso-C17) + 0.010648 Phosphatidylglycerol (dioctadecanoyl, n-C18:0) + 0.010648 Phosphatidylglycerol (14-methyl-hexadecanoyl, anteiso-C17) + 0.010648 Phosphatidylglycerol (15-methyl-hexadecanoyl, iso-C17) + 0.15452 L-phenylalanine + 0.0030965 Protoheme + 0.18435 L-proline + Protein biosynthesis + 0.0030965 Putrescine + 0.0030965 Pyridoxal 5-phosphate + 0.0030965 Ubiquinone-8 + 0.0030965 Riboflavin + RNA transcription + 0.17946 L-serine + 0.0030965 Siroheme + 0.0030965 sulfate + 0.0030965 Spermidine + 0.0030965 5,6,7,8-Tetrahydrofolate + 0.0030965 Thiamine diphosphate + 0.21107 L-threonine + 0.047202 L-tryptophan + 0.12068 L-tyrosine + 0.025011 Undecaprenyl diphosphate + 0.090832 UTP + 0.35223 L-valine + 0.0030965 Zinc => 0.025011 Peptidoglycan polymer (n-1 subunits) + 40 ADP + 0.0030965 apoprotein + Produced biomass + 0.0030965 Cobinamide + 0.0030965 5,6-Dimethylbenzimidazole + 40 proton + 39.9969 hydrogenphosphate + 0.48459 Diphosphate